Cysteine Metabolism in an organism or community that the file does not name
Subsystem of jmc_EC_iJO_KO (jeremymchacon/comets_protocols), a genome-scale metabolic model of an organism or community that the file does not name. It holds 12 reactions.
The model file names no subsystems; reactions are grouped by the subsystem or pathway that their identifiers have in BiGG, VMH, KEGG or MetaCyc, so a group may be only a fragment of its pathway.

reaction | equation | compartment | EC | gene rule | PMID
L-cysteine sulfinic acid desulfurase | 3-Sulfino-L-alanine + 2 H+ → Sulfur dioxide + ala-L | cytosol | 4.1.1.12, 4.4.1.1 | - | -
Serine O-acetyltransferase | Acetyl-CoA + ser-L ⇌ O-Acetyl-L-serine + Coenzyme A | cytosol | 2.3.1.30 | - | -
Cysteine synthase | O-Acetyl-L-serine + Hydrogen sulfide → Acetate + cys-L + H+ | cytosol | 2.5.1.47, 2.5.1.65 | - | -
Cysteine Desulfhydrase | cys-L + H2O → Hydrogen sulfide + Ammonium + Pyruvate | cytosol | 4.4.1.1, 4.4.1.28, 4.4.1.8 | - | -
Sulfate adenyltransferase | ATP C10H12N5O13P3 + GTP C10H12N5O14P3 + H2O + Sulfate → Adenosine 5'-phosphosulfate + GDP C10H12N5O11P2 + Phosphate + Diphosphate | cytosol | 2.7.7.4 | - | -
Adenylyl-sulfate kinase | Adenosine 5'-phosphosulfate + ATP C10H12N5O13P3 → 3'-Phosphoadenylyl sulfate + ADP C10H12N5O10P2 + H+ | cytosol | 2.7.1.25 | - | -
Phosphoadenylyl-sulfate reductase (glutaredoxin) | Glutaredoxin (reduced) + 3'-Phosphoadenylyl sulfate → Glutaredoxin (oxidized) + 2 H+ + Adenosine 3',5'-bisphosphate + Sulfite | cytosol | 1.8.4.8 | - | -
3',5'-bisphosphate nucleotidase | H2O + Adenosine 3',5'-bisphosphate → AMP C10H12N5O7P + Phosphate | cytosol | 3.1.3.7, 3.1.3.97 | - | -
Phosphoadenylyl-sulfate reductase (thioredoxin) | 3'-Phosphoadenylyl sulfate + Reduced thioredoxin → 2 H+ + Adenosine 3',5'-bisphosphate + Sulfite + Oxidized thioredoxin | cytosol | 1.8.4.8 | - | -
Alanyl aminopeptidase (cys-gly) | Cys Gly C5H10N2O3S + H2O → cys-L + Glycine | cytosol | 3.4.11.1, 3.4.11.2, 3.4.11.23 | - | -
3-mercaptopyruvate sulfurtransferase | Mercaptopyruvate + Hydrogen cyanide → H+ + Pyruvate + Thiocyanate | cytosol | 2.8.1.2 | - | -
D-cysteine desulfhydrase | cys-D + H2O → Hydrogen sulfide + Ammonium + Pyruvate | cytosol | 4.4.1.15 | - | -